One subsystem of Path2Models BMID000000142751, a genome-scale metabolic model of Bacillus subtilis subsp. subtilis str. BSP1: 7 reactions and 5 genes.
The model assigns no subsystems; reactions are grouped by the KEGG pathway of their KEGG reaction, so a group may be only a fragment of its pathway. Arrows are two-way because the pipeline did not curate directions.

reaction | equation | compartment | EC | gene rule | PMID
S-adenosylmethioninamine:spermidine 3-aminopropyltransferase | H(+) + 5'-S-methyl-5'-thioadenosine + spermine(4+) ⇌ spermidine(3+) + S-adenosylmethioninaminium | intracellular | 2.5.1.16, 2.5.1.22 | A7A1_0169 | -
(R)-Pantoate:beta-alanine ligase (AMP-forming) | H(+) + diphosphate(3-) + AMP + (R)-pantothenate ⇌ beta-alanine zwitterion + ATP + (R)-pantoate | intracellular | 6.3.2.1 | A7A1_2931 | -
beta-alanine:2-oxoglutarate aminotransferase | 3-oxopropanoate + L-glutamate ⇌ beta-alanine zwitterion + 2-oxoglutarate | intracellular | 2.6.1.19, 2.6.1.55 | A7A1_3088 | -
L-aspartate 1-carboxy-lyase (beta-alanine-forming) | H(+) + L-aspartate(1-) ⇌ CO(2) + beta-alanine zwitterion | intracellular | 4.1.1.11, 4.1.1.15 | A7A1_2930 | -
L-Alanine:3-oxopropanoate aminotransferase | 3-oxopropanoate + L-alanine zwitterion ⇌ beta-alanine zwitterion + pyruvate | intracellular | 2.6.1.18 | A7A1_3088 | -
3-Oxopropanoate:NAD+ oxidoreductase (decarboxylating, CoA-acetylating) | CoA + 3-oxopropanoate + NAD(+) ⇌ NADH(2-) + CO(2) + acetyl-CoA(4-) | intracellular | 1.2.1.-, 1.2.1.18, 1.2.1.27 | A7A1_1966 | -
3-Oxopropanoate:NADP+ oxidoreductase (decarboxylating, CoA-acetylating) | CO(2) + acetyl-CoA(4-) + NADPH ⇌ CoA + 3-oxopropanoate + NADP(+) | intracellular | 1.2.1.-, 1.2.1.18 | A7A1_1966 | -

Genes: A7A1_0169, A7A1_1966, A7A1_3088, A7A1_2931, A7A1_2930

Subsystem: beta-Alanine metabolism